One subsystem of SRR9219957.asm1 (Gibbons-Lab/2021_microbiome_course_data), a genome-scale metabolic model of an organism or community that the file does not name: 14 reactions and 8 genes.
The model file names no subsystems; reactions are grouped by the subsystem or pathway that their identifiers have in BiGG, VMH, KEGG or MetaCyc, so a group may be only a fragment of its pathway.

1. 3  nucleotidase  3  AMP, EC 3.1.3.6
   3 AMP + H2O <=> Adenosine + Phosphate  (cytosol)
   Genes: k141_58_267

2. 3  nucleotidase  3  UMP, EC 3.1.3.6
   3 UMP + H2O <=> Phosphate + Uridine  (cytosol)
   Genes: k141_58_267

3. 3  nucleotidase  3  cMP, EC 3.1.3.6
   3 CMP + H2O <=> Cytidine + Phosphate  (cytosol)
   Genes: k141_58_267

4. 3  nucleotidase  guanosine 3  phosphate, EC 3.1.3.6
   Guanosine 3 phosphate + H2O <=> Guanosine + Phosphate  (cytosol)
   Genes: k141_58_267

5. Deoxycytidine kinase, EC 2.7.1.145, 2.7.1.213, 2.7.1.74
   ATP + Deoxycytidine => ADP + DCMP + H+  (cytosol)
   Genes: k141_27_112

6. Deoxyinosine kinase
   ATP + Deoxyinosine => ADP + DIMP C10H12N4O7P + H+  (cytosol)
   Genes: k141_27_165

7. NAD kinase  GTP, EC 2.7.1.23
   GTP + NAD+ => GDP + H+ + NADP+  (cytosol)
   Genes: k141_2_45

8. NAD kinase  dATP, EC 2.7.1.23
   DATP + NAD+ => DADP + H+ + NADP+  (cytosol)
   Genes: k141_2_45

9. NAD kinase  dGTP, EC 2.7.1.23
   DGTP + NAD+ => DGDP + H+ + NADP+  (cytosol)
   Genes: k141_2_45

10. NAD kinase  dCTP, EC 2.7.1.23
   DCTP + NAD+ => DCDP + H+ + NADP+  (cytosol)
   Genes: k141_2_45

11. NAD kinase  dTTP, EC 2.7.1.23
   DTTP + NAD+ => DTDP + H+ + NADP+  (cytosol)
   Genes: k141_2_45

12. Phosphoribosylformylglycinamidine synthase, EC 6.3.5.3
   ATP + N2-Formyl-N1-(5-phospho-D-ribosyl)glycinamide + L-Glutamine + H2O => ADP + 2-(Formamido)-N1-(5-phospho-D-ribosyl)acetamidine + L-Glutamate + 2 H+ + Phosphate  (cytosol)
   Genes: k141_17_35 and k141_17_36 and k141_17_37

13. Phosphoribosylaminoimidazole synthetase, EC 6.3.3.1
   ATP + 2-(Formamido)-N1-(5-phospho-D-ribosyl)acetamidine => ADP + 5-amino-1-(5-phospho-D-ribosyl)imidazole + H+ + Phosphate  (cytosol)
   Genes: k141_17_39

14. Uricase, EC 1.7.3.3
   2 H2O + O2 + Urate => Allantoin + CO2 + Hydrogen peroxide  (cytosol)

Subsystem: Nucleotides and nucleic acids